AGORA 1.03 Clostridium spiroforme DSM 1552: Terpenoid backbone biosynthesis
Organism: Clostridium spiroforme DSM 1552
10 reactions and 7 genes.

- Glyceraldehyde 3-phosphate + H+ + pyruvate → CO2 + 1-deoxy-D-xylulose 5-phosphate in the cytosol. 1-deoxy-D-xylulose 5-phosphate synthase (EC 2.2.1.7), encoded by 428126.7.peg.1151.
- 1-deoxy-D-xylulose 5-phosphate + H+ + NADPH ⇌ 2-C-methyl-D-erythritol 4-phosphate + NADP+ in the cytosol. 1-deoxy-D-xylulose reductoisomerase, reversible, encoded by 428126.7.peg.1091.
- 2-C-methyl-D-erythritol 4-phosphate + CTP + H+ → 4-(cytidine 5-diphospho)-2-C-methyl-D-erythritol + Diphosphate in the cytosol. 2-C-methyl-D-erythritol 4-phosphate cytidylyltransferase (EC 2.7.7.60), encoded by 428126.7.peg.2240.
- 4-(cytidine 5-diphospho)-2-C-methyl-D-erythritol + ATP → 2-phospho-4-(cytidine 5-diphospho)-2-C-methyl-D-erythritol + ADP + H+ in the cytosol. 4-(cytidine 5-diphospho)-2-C-methyl-D-erythritol kinase (EC 2.7.1.148), encoded by 428126.7.peg.2075.
- 2-phospho-4-(cytidine 5-diphospho)-2-C-methyl-D-erythritol → 2-C-methyl-D-erythritol 2,4-cyclodiphosphate + CMP in the cytosol. 2-C-methyl-D-erythritol 2,4-cyclodiphosphate synthase (EC 4.6.1.12), encoded by 428126.7.peg.707.
- 2-C-methyl-D-erythritol 2,4-cyclodiphosphate + NADH → 1-hydroxy-2-methyl-2-(E)-butenyl 4-diphosphate + H2O + NAD+ in the cytosol. 2C-methyl-D-erythritol 2,4 cyclodiphosphate dehydratase, encoded by 428126.7.peg.1708.
- 1-hydroxy-2-methyl-2-(E)-butenyl 4-diphosphate + H+ + NADH → Dimethylallyl diphosphate + H2O + NAD+ in the cytosol. 1-hydroxy-2-methyl-2-(E)-butenyl 4-diphosphate reductase (dmpp) (EC 1.17.1.2), encoded by 428126.7.peg.1703.
- 1-hydroxy-2-methyl-2-(E)-butenyl 4-diphosphate + H+ + NADPH ⇌ Dimethylallyl diphosphate + H2O + NADP+ in the cytosol. 4-hydroxy-3-methylbut-2-enyl diphosphate reductase (NADP), reversible, encoded by 428126.7.peg.1703.
- 1-hydroxy-2-methyl-2-(E)-butenyl 4-diphosphate + H+ + NADH → H2O + Isopentenyl diphosphate + NAD+ in the cytosol. 1-hydroxy-2-methyl-2-(E)-butenyl 4-diphosphate reductase (ipdp) (EC 1.17.1.2), encoded by 428126.7.peg.1703.
- 1-hydroxy-2-methyl-2-(E)-butenyl 4-diphosphate + H+ + NADPH → H2O + Isopentenyl diphosphate + NADP+ in the cytosol. isopentenyl-diphosphateNAD(P)+ oxidoreductase, encoded by 428126.7.peg.1703.

Genes: 428126.7.peg.2075, 428126.7.peg.1703, 428126.7.peg.1091, 428126.7.peg.1151, 428126.7.peg.1708, 428126.7.peg.707, 428126.7.peg.2240